Valine, leucine and isoleucine degradation in Ruminococcus bromii 2 (metagenomic species pangenome msp_0045)
Subsystem of Gut microbiome atlas model msp_0045, a genome-scale metabolic model of Ruminococcus bromii 2 (metagenomic species pangenome msp_0045). It holds 12 reactions.
The model file names no subsystems; reactions are grouped by the subsystem or pathway that their identifiers have in BiGG, VMH, KEGG or MetaCyc, so a group may be only a fragment of its pathway.

1. L-Leucine:2-oxoglutarate aminotransferase, EC 2.6.1.42, 2.6.1.6, 2.6.1.67
   2-Oxoglutarate + L-Leucine ⇌ L-Glutamate + 4MOP  (cytosol)

2. L-Valine:2-oxoglutarate aminotransferase, EC 2.6.1.42, 2.6.1.6
   2-Oxoglutarate + L-Valine ⇌ L-Glutamate + 3-Methyl-2-oxobutanoate  (cytosol)

3. L-Isoleucine:2-oxoglutarate aminotransferase, EC 2.6.1.42
   2-Oxoglutarate + L-Isoleucine ⇌ L-Glutamate + 3MOP  (cytosol)

4. L-3-Amino-isobutanoate:2-oxoglutarate aminotransferase, EC 2.6.1.22
   2-Oxoglutarate + L-3-Amino-isobutyrate ⇌ L-Glutamate + 3-Oxo-2-methylpropanoate  (cytosol)

5. rxn07434, EC 1.2.4.4
   TPP + H+ + 3MOP → CO2 + 2-Methyl-1-hydroxybutyl-TPP  (cytosol)

6. rxn07435, EC 1.2.4.4
   Lipoamide + 2-Methyl-1-hydroxybutyl-TPP → TPP + S-(2-Methylbutanoyl)-dihydrolipoamide-E  (cytosol)

7. rxn07430, EC 1.2.4.4
   TPP + H+ + 3-Methyl-2-oxobutanoate → CO2 + 2-Methyl-1-hydroxypropyl-TPP  (cytosol)

8. rxn07431, EC 1.2.4.4
   Lipoamide + 2-Methyl-1-hydroxypropyl-TPP → TPP + S-(2-Methylpropionyl)-dihydrolipoamide  (cytosol)

9. rxn07432, EC 1.2.4.4
   TPP + H+ + 4MOP → CO2 + 3-Methyl-1-hydroxybutyl-TPP  (cytosol)

10. rxn07433, EC 1.2.4.4
   Lipoamide + 3-Methyl-1-hydroxybutyl-TPP → TPP + S-(3-Methylbutanoyl)-dihydrolipoamide-E  (cytosol)

11. Propanoyl-CoA:carbon-dioxide ligase (ADP-forming), EC 6.4.1.3
   ATP + Propionyl-CoA + H2CO3 → ADP + Phosphate + H+ + D-methylmalonyl-CoA  (cytosol)

12. 3-Methylbutanoyl-CoA:(acceptor) 2,3-oxidoreductase, EC 1.3.99.3, 1.3.99.10
   FADH2 + Dimethylacryloyl-CoA → FAD + Isovaleryl-CoA  (cytosol)